AGORA2 Dorea sp D27: NAD metabolism
Organism: Dorea sp D27
19 reactions and 15 genes.

1. L-aspartate oxidase (ASPO1), EC 1.4.3.16
   L-aspartate + Water + O2 -> Hydrogen peroxide + Ammonium + Oxaloacetate  (cytosol)
   Genes: HMPREF0980_RS15665

2. L-aspartate oxidase (ASPO5), EC 1.4.3.16
   L-aspartate + Fumarate -> proton + Iminoaspartate + Succinate  (cytosol)

3. quinolinate synthase (QULNS), EC 4.1.99.-
   Dihydroxyacetone phosphate + Iminoaspartate -> 2 Water + hydrogenphosphate + quinolinate(2-)  (cytosol)
   Genes: HMPREF0980_RS15670

4. Nicotinate-Nucleotide Diphosphorylase (Carboxylating) (NNDPR), EC 2.4.2.19
   2 proton + 5-Phospho-alpha-D-ribose 1-diphosphate + quinolinate(2-) -> Carbon dioxide + Nicotinate D-ribonucleotide + Diphosphate  (cytosol)
   Genes: HMPREF0980_RS15660

5. Nicotinate-Nucleotide Adenylyltransferase (NNATr), EC 2.7.7.1, 2.7.7.18
   ATP + proton + Nicotinate D-ribonucleotide -> Deamino-NAD+ + Diphosphate  (cytosol)
   Genes: HMPREF0980_RS04810

6. NAD synthase (nh3) (NADS1), EC 6.3.1.5, 6.3.5.1
   ATP + Deamino-NAD+ + Ammonium -> AMP + proton + Nicotinamide adenine dinucleotide + Diphosphate  (cytosol)
   Genes: HMPREF0980_RS02865

7. Nicotinate-nucleotide dimethylbenzimidazole phosphoribosyltransferase (NNDMBRT), EC 2.4.2.21
   5,6-Dimethylbenzimidazole + Nicotinate D-ribonucleotide -> N1-(5-Phospho-alpha-D-ribosyl)-5,6-dimethylbenzimidazole + proton + Nicotinate  (cytosol)
   Genes: HMPREF0980_RS00905

8. nicotinic acid mononucleotide pyrophosphorylase (NAMNPP), EC 6.3.4.21
   ATP + Water + Nicotinate + 5-Phospho-alpha-D-ribose 1-diphosphate -> ADP + Nicotinate D-ribonucleotide + hydrogenphosphate + Diphosphate  (cytosol)
   Genes: HMPREF0980_RS14645

9. Nicotinate D-Ribonucleotide Phosphohydrolase (NT5C), EC 3.1.3.-, 3.1.3.5
   Water + Nicotinate D-ribonucleotide -> Nicotinate D-ribonucleoside + hydrogenphosphate  (cytosol)
   Genes: HMPREF0980_RS11630 or HMPREF0980_RS17180

10. nucleotide phosphatase (NP1_r), EC 2.4.2.1
   proton + Nicotinate + alpha-D-Ribose 1-phosphate <-> Nicotinate D-ribonucleoside + hydrogenphosphate  (cytosol)
   Genes: HMPREF0980_RS03735

11. Nicotinamide-D-Ribonucleotide Amidohydrolase (r0527), EC 3.5.1.42
   Water + NMN <-> Ammonium + Nicotinate D-ribonucleotide  (cytosol)
   Genes: HMPREF0980_RS06340

12. NAPRTase (NAPRT), EC 2.4.2.11
   proton + Nicotinate + 5-Phospho-alpha-D-ribose 1-diphosphate -> Nicotinate D-ribonucleotide + Diphosphate  (cytosol)
   Genes: HMPREF0980_RS14645

13. L-aspartate oxidase (ASPO6), EC 1.4.3.16
   L-aspartate + O2 -> Hydrogen peroxide + proton + Iminoaspartate  (cytosol)
   Genes: HMPREF0980_RS15665

14. NAD diphosphatase (NADDP), EC 3.6.1.22, 3.6.1.9
   Water + Nicotinamide adenine dinucleotide -> AMP + 2 proton + NMN  (cytosol)
   Genes: HMPREF0980_RS16600

15. nicotinamide-nucleotide adenylyltransferase (NMNAT), EC 2.7.7.1, 2.7.7.18
   ATP + proton + NMN -> Nicotinamide adenine dinucleotide + Diphosphate  (cytosol)
   Genes: HMPREF0980_RS00370 or HMPREF0980_RS04810

16. NAD Kinase (NADK), EC 2.7.1.23
   ATP + Nicotinamide adenine dinucleotide -> ADP + proton + Nicotinamide adenine dinucleotide phosphate  (cytosol)
   Genes: HMPREF0980_RS05755

17. NAD kinase (dTTP) (NADK2), EC 2.7.1.23
   dTTP + Nicotinamide adenine dinucleotide -> dTDP + proton + Nicotinamide adenine dinucleotide phosphate  (cytosol)
   Genes: HMPREF0980_RS05755

18. Purine-Nucleoside Phosphorylase (PNP), EC 2.4.2.-, 2.4.2.1
   hydrogenphosphate + N-Ribosylnicotinamide <-> proton + Nicotinamide + alpha-D-Ribose 1-phosphate  (cytosol)
   Genes: HMPREF0980_RS03735

19. nicotinamidase (NNAM), EC 3.5.1.19
   Water + Nicotinamide -> Nicotinate + Ammonium  (cytosol)
   Genes: HMPREF0980_RS03670

Genes: HMPREF0980_RS15665, HMPREF0980_RS16600, HMPREF0980_RS05755, HMPREF0980_RS02865, HMPREF0980_RS14645, HMPREF0980_RS00370, HMPREF0980_RS04810, HMPREF0980_RS03670, HMPREF0980_RS00905, HMPREF0980_RS15660, HMPREF0980_RS03735, HMPREF0980_RS11630, HMPREF0980_RS17180, HMPREF0980_RS15670, HMPREF0980_RS06340